blankName (saracardoso/Metabolic_Models): Fatty acid biosynthesis (unsaturated)
Organism: Homo sapiens
32 reactions and 15 genes.

reaction | equation | compartment | EC | gene rule | PMID
MAR02305 | H+ + malonyl-CoA + oleoyl-CoA → 3-oxo-11-cis-eicosenoyl-CoA + CO2 + CoA | cytosol | 2.3.1.199 | ELOVL5 or ELOVL1 or ELOVL4 or ELOVL3 or ELOVL7 or ELOVL6 or ELOVL2 | 10970790
MAR02307 | 3-oxo-11-cis-eicosenoyl-CoA + H+ + NADPH → 3(S)-hydroxy-11-cis-eicosenoyl-CoA + NADP+ | cytosol | 1.1.1.330 | HSD17B12 | 10970790
MAR02309 | 3(S)-hydroxy-11-cis-eicosenoyl-CoA → H2O + trans,cis-2,11-eicosadienoyl-CoA | cytosol | 4.2.1.134 | HACD3 or HIGD2A or HACD1 or HACD4 or HACD2 | 10970790
MAR02311 | H+ + NADPH + trans,cis-2,11-eicosadienoyl-CoA → (11Z)-eicosenoyl-CoA + NADP+ | cytosol | 1.3.1.93 | TECR or TECRL | 10970790
MAR02315 | (11Z)-eicosenoyl-CoA + H+ + malonyl-CoA → 3-oxo-13cis-docosenoyl-CoA + CO2 + CoA | cytosol | 2.3.1.199 | ELOVL5 or ELOVL1 or ELOVL4 or ELOVL3 or ELOVL7 or ELOVL6 or ELOVL2 | 10970790
MAR02317 | 3-oxo-13cis-docosenoyl-CoA + H+ + NADPH → 3(S)-hydroxy-13-cis-docosenoyl-CoA + NADP+ | cytosol | 1.1.1.330 | HSD17B12 | 10970790
MAR02319 | 3(S)-hydroxy-13-cis-docosenoyl-CoA → H2O + trans,cis-2,13-docosadienoyl-CoA | cytosol | 4.2.1.134 | HACD3 or HIGD2A or HACD1 or HACD4 or HACD2 | 10970790
MAR02321 | H+ + NADPH + trans,cis-2,13-docosadienoyl-CoA → (13Z)-docosenoyl-CoA + NADP+ | cytosol | 1.3.1.93 | TECR or TECRL | 10970790
MAR02324 | (13Z)-docosenoyl-CoA + H+ + malonyl-CoA → 3-oxo-cis-15-tetracosaenoyl-CoA + CO2 + CoA | cytosol | 2.3.1.199 | ELOVL5 or ELOVL1 or ELOVL4 or ELOVL3 or ELOVL7 or ELOVL6 or ELOVL2 | 10970790
MAR02326 | 3-oxo-cis-15-tetracosaenoyl-CoA + H+ + NADPH → 3(S)-hydroxy-cis-15-tetracosaenoyl-CoA + NADP+ | cytosol | 1.1.1.330 | HSD17B12 | 10970790
MAR02328 | 3(S)-hydroxy-cis-15-tetracosaenoyl-CoA → H2O + trans,cis-2,15-tetracosadienoyl-CoA | cytosol | 4.2.1.134 | HACD3 or HIGD2A or HACD1 or HACD4 or HACD2 | 10970790
MAR02330 | H+ + NADPH + trans,cis-2,15-tetracosadienoyl-CoA → (15Z)-tetracosenoyl-CoA + NADP+ | cytosol | 1.3.1.93 | TECR or TECRL | 10970790
MAR02332 | (15Z)-tetracosenoyl-CoA + H+ + malonyl-CoA → 3-oxo-hexacosenoyl-CoA + CO2 + CoA | cytosol | 2.3.1.199 | ELOVL5 or ELOVL1 or ELOVL4 or ELOVL3 or ELOVL7 or ELOVL6 or ELOVL2 | 10970790
MAR02334 | 3-oxo-hexacosenoyl-CoA + H+ + NADPH → 3(S)-hydroxy-hexacosenoyl-CoA + NADP+ | cytosol | 1.1.1.330 | HSD17B12 | 10970790
MAR02336 | 3(S)-hydroxy-hexacosenoyl-CoA → H2O + trans,cis-2,17-hexacosadienoyl-CoA | cytosol | 4.2.1.134 | HACD3 or HIGD2A or HACD1 or HACD4 or HACD2 | 10970790
MAR02338 | H+ + NADPH + trans,cis-2,17-hexacosadienoyl-CoA → hexacosenoyl-CoA + NADP+ | cytosol | 1.3.1.93 | TECR or TECRL | 10970790
MAR02342 | cis-vaccenoyl-CoA + H+ + malonyl-CoA → 3-oxo-13-cis-eicosenoyl-CoA + CO2 + CoA | cytosol | 2.3.1.199 | ELOVL5 or ELOVL1 or ELOVL4 or ELOVL3 or ELOVL7 or ELOVL6 or ELOVL2 | 10970790
MAR02343 | 3-oxo-13-cis-eicosenoyl-CoA + H+ + NADPH → 3(S)-hydroxy-13-cis-eicosenoyl-CoA + NADP+ | cytosol | 1.1.1.330 | HSD17B12 | 10970790
MAR02344 | 3(S)-hydroxy-13-cis-eicosenoyl-CoA → H2O + trans,cis-2,13-eicosadienoyl-CoA | cytosol | 4.2.1.134 | HACD3 or HIGD2A or HACD1 or HACD4 or HACD2 | 10970790
MAR02345 | H+ + NADPH + trans,cis-2,13-eicosadienoyl-CoA → (13Z)-eicosenoyl-CoA + NADP+ | cytosol | 1.3.1.93 | TECR or TECRL | 10970790
MAR02347 | (7Z)-octadecenoyl-CoA + H+ + malonyl-CoA → 3-oxo-9-cis-eicosenoyl-CoA + CO2 + CoA | cytosol | 2.3.1.199 | ELOVL5 or ELOVL1 or ELOVL4 or ELOVL3 or ELOVL7 or ELOVL6 or ELOVL2 | 10970790
MAR02348 | 3-oxo-9-cis-eicosenoyl-CoA + H+ + NADPH → 3(S)-hydroxy-9-cis-eicosenoyl-CoA + NADP+ | cytosol | 1.1.1.330 | HSD17B12 | 10970790
MAR02349 | 3(S)-hydroxy-9-cis-eicosenoyl-CoA → H2O + trans,cis-2,9-eicosadienoyl-CoA | cytosol | 4.2.1.134 | HACD3 or HIGD2A or HACD1 or HACD4 or HACD2 | 10970790
MAR02350 | H+ + NADPH + trans,cis-2,9-eicosadienoyl-CoA → 9-eicosenoyl-CoA + NADP+ | cytosol | 1.3.1.93 | TECR or TECRL | 10970790
MAR02353 | 9-eicosenoyl-CoA + H+ + malonyl-CoA → 3-oxo-11cis-docosenoyl-CoA + CO2 + CoA | cytosol | 2.3.1.199 | ELOVL5 or ELOVL1 or ELOVL4 or ELOVL3 or ELOVL7 or ELOVL6 or ELOVL2 | 10970790
MAR02354 | 3-oxo-11cis-docosenoyl-CoA + H+ + NADPH → 3(S)-hydroxy-11-cis-docosenoyl-CoA + NADP+ | cytosol | 1.1.1.330 | HSD17B12 | 10970790
MAR02355 | 3(S)-hydroxy-11-cis-docosenoyl-CoA → H2O + trans,cis-2,11-docosadienoyl-CoA | cytosol | 4.2.1.134 | HACD3 or HIGD2A or HACD1 or HACD4 or HACD2 | 10970790
MAR02356 | H+ + NADPH + trans,cis-2,11-docosadienoyl-CoA → (11Z)-docosenoyl-CoA + NADP+ | cytosol | 1.3.1.93 | TECR or TECRL | 10970790
MAR02361 | (6Z,9Z)-octadecadienoyl-CoA + H+ + malonyl-CoA → 3-oxo-eicosadienoyl-CoA + CO2 + CoA | cytosol | 2.3.1.199 | ELOVL5 or ELOVL1 or ELOVL4 or ELOVL3 or ELOVL7 or ELOVL6 or ELOVL2 | 10970790
MAR02362 | 3-oxo-eicosadienoyl-CoA + H+ + NADPH → 3(S)-hydroxy-3-oxo-eicosadienoyl-CoA + NADP+ | cytosol | 1.1.1.330 | HSD17B12 | 10970790
MAR02363 | 3(S)-hydroxy-3-oxo-eicosadienoyl-CoA → H2O + trans,cis-2,8,11-eicosatrienoyl-CoA | cytosol | 4.2.1.134 | HACD3 or HIGD2A or HACD1 or HACD4 or HACD2 | 10970790
MAR02364 | H+ + NADPH + trans,cis-2,8,11-eicosatrienoyl-CoA → (8Z,11Z)-eicosadienoyl-CoA + NADP+ | cytosol | 1.3.1.93 | TECR or TECRL | 10970790